Cardiolipin Biosynthesis CL(18:1(9Z)/18:1(11Z)/20:3(8Z,11Z,14Z)/20:4(5Z,8Z,11Z,14Z)) (SMP0084858, PW085876)

Organism: Caenorhabditis elegans
Category: Metabolic

Description:
Cardiolipin (CL) is an important component of the inner mitochondrial membrane where it constitutes about 20% of the total lipid composition. It is essential for the optimal function of numerous enzymes that are involved in mitochondrial energy metabolism (Wikipedia). Cardiolipin biosynthesis occurs mainly in the mitochondria, but there also exists an alternative synthesis route for CDP-diacylglycerol that takes place in the endoplasmic reticulum. This second route may supplement this pathway. All membrane-localized enzymes are coloured dark green in the image. First, dihydroxyacetone phosphate (or glycerone phosphate) from glycolysis is used by the cytosolic enzyme glycerol-3-phosphate dehydrogenase [NAD(+)] to synthesize sn-glycerol 3-phosphate. Second, the mitochondrial outer membrane enzyme glycerol-3-phosphate acyltransferase esterifies an acyl-group to the sn-1 position of sn-glycerol 3-phosphate to form 1-acyl-sn-glycerol 3-phosphate (lysophosphatidic acid or LPA). Third, the enzyme 1-acyl-sn-glycerol-3-phosphate acyltransferase converts LPA into phosphatidic acid (PA or 1,2-diacyl-sn-glycerol 3-phosphate) by esterifying an acyl-group to the sn-2 position of the glycerol backbone. PA is then transferred to the inner mitochondrial membrane to continue cardiolipin synthesis. Fourth, magnesium-dependent phosphatidate cytidylyltransferase catalyzes the conversion of PA into CDP-diacylglycerol. Fifth, CDP-diacylglycerol--glycerol-3-phosphate 3-phosphatidyltransferase synthesizes phosphatidylglycerophosphate (PGP). Sixth, phosphatidylglycerophosphatase and protein-tyrosine phosphatase dephosphorylates PGP to form phosphatidylglycerol (PG). Last, cardiolipin synthase catalyzes the synthesis of cardiolipin by transferring a phosphatidyl group from a second CDP-diacylglycerol to PG.

Reactions and transport:
1. NADH + Dihydroxyacetone phosphate + Hydrogen Ion => NAD + Glycerol 3-phosphate; catalysed by Glycerol-3-phosphate dehydrogenase [NAD(+)], cytoplasmic (gpdh-2)
2. Oleoyl-CoA + Glycerol 3-phosphate => Coenzyme A + LPA(18:1(9Z)/0:0); catalysed by Probable glycerol-3-phosphate acyltransferase, mitochondrial (acl-6)
3. LPA(18:1(9Z)/0:0) + cis-Vaccenoyl-CoA => Coenzyme A + PA(18:1(9Z)/18:1(11Z)); catalysed by Putative 1-acyl-sn-glycerol-3-phosphate acyltransferase acl-1 (acl-1)
4. Transport: PA(18:1(9Z)/18:1(11Z)) [Mitochondrial Outer Membrane] => PA(18:1(9Z)/18:1(11Z)) [Mitochondrial Inner Membrane]
5. Cytidine triphosphate + PA(18:1(9Z)/18:1(11Z)) => CDP-DG(18:1(9Z)/18:1(11Z)) + Pyrophosphate; catalysed by Phosphatidate cytidylyltransferase (cdgs-1); EC 2.7.7.41
6. CDP-DG(18:1(9Z)/18:1(11Z)) + Glycerol 3-phosphate => Cytidine monophosphate + PGP(18:1(9Z)/18:1(11Z)); catalysed by CDP-diacylglycerol--glycerol-3-phosphate 3-phosphatidyltransferase (pgs-1); EC 2.7.8.5
7. Water + PGP(18:1(9Z)/18:1(11Z)) => PG(18:1(9Z)/18:1(11Z)) + Phosphate; catalysed by Uncharacterized protein (F13D11.3)
8. CDP-DG(20:3(8Z,11Z,14Z)/20:4(5Z,8Z,11Z,14Z)) + PG(18:1(9Z)/18:1(11Z)) => Cytidine monophosphate + CL(18:1(9Z)/18:1(11Z)/20:3(8Z,11Z,14Z)/20:4(5Z,8Z,11Z,14Z)); catalysed by Probable cardiolipin synthase (CMP-forming) (crls-1)

Linked pathways:
Glycolysis via Dihydroxyacetone phosphate

Proteins:
Probable glycerol-3-phosphate dehydrogenase 2 (gpdh-2, P34517); Probable cardiolipin synthase (CMP-forming) (crls-1, O01916); Uncharacterized protein (F13D11.3, Q19388); CDP-diacylglycerol--glycerol-3-phosphate 3-phosphatidyltransferase (pgs-1, Q9BL79); Phosphatidate cytidylyltransferase (cdgs-1, P53439); Putative 1-acyl-sn-glycerol-3-phosphate acyltransferase acl-1 (acl-1, Q93841); Probable glycerol-3-phosphate acyltransferase, mitochondrial (acl-6, Q22949)

Metabolites:
CDP-DG(18:1(9Z)/18:1(11Z)); CDP-DG(20:3(8Z,11Z,14Z)/20:4(5Z,8Z,11Z,14Z)); CL(18:1(9Z)/18:1(11Z)/20:3(8Z,11Z,14Z)/20:4(5Z,8Z,11Z,14Z)); Coenzyme A; Cytidine monophosphate; Cytidine triphosphate; Dihydroxyacetone phosphate; Glycerol 3-phosphate; Hydrogen Ion; LPA(18:1(9Z)/0:0); NAD; NADH; Oleoyl-CoA; PA(18:1(9Z)/18:1(11Z)); PG(18:1(9Z)/18:1(11Z)); PGP(18:1(9Z)/18:1(11Z)); Phosphate; Pyrophosphate; Water; cis-Vaccenoyl-CoA

References:
PMID 22409430, PMID 28978773, PMID 26121959